Cardiolipin Biosynthesis CL(12:0/19:0/19:0/24:0) (SMP0191365)

Organism: Homo sapiens
Category: Metabolite Pathway / Metabolic

Description
Cardiolipin (CL) is an important component of the inner mitochondrial membrane where it constitutes about 20% of the total lipid composition. It is essential for the optimal function of numerous enzymes that are involved in mitochondrial energy metabolism (Wikipedia). Cardiolipin biosynthesis occurs mainly in the mitochondria, but there also exists an alternative synthesis route for CDP-diacylglycerol that takes place in the endoplasmic reticulum. This second route may supplement this pathway. All membrane-localized enzymes are coloured dark green in the image. First, dihydroxyacetone phosphate (or glycerone phosphate) from glycolysis is used by the cytosolic enzyme glycerol-3-phosphate dehydrogenase [NAD(+)] to synthesize sn-glycerol 3-phosphate. Second, the mitochondrial outer membrane enzyme glycerol-3-phosphate acyltransferase esterifies an acyl-group to the sn-1 position of sn-glycerol 3-phosphate to form 1-acyl-sn-glycerol 3-phosphate (lysophosphatidic acid or LPA). Third, the enzyme 1-acyl-sn-glycerol-3-phosphate acyltransferase converts LPA into phosphatidic acid (PA or 1,2-diacyl-sn-glycerol 3-phosphate) by esterifying an acyl-group to the sn-2 position of the glycerol backbone. PA is then transferred to the inner mitochondrial membrane to continue cardiolipin synthesis. Fourth, magnesium-dependent phosphatidate cytidylyltransferase catalyzes the conversion of PA into CDP-diacylglycerol. Fifth, CDP-diacylglycerol--glycerol-3-phosphate 3-phosphatidyltransferase synthesizes phosphatidylglycerophosphate (PGP). Sixth, phosphatidylglycerophosphatase and protein-tyrosine phosphatase dephosphorylates PGP to form phosphatidylglycerol (PG). Last, cardiolipin synthase catalyzes the synthesis of cardiolipin by transferring a phosphatidyl group from a second CDP-diacylglycerol to PG. It requires a divalent metal cation cofactor.

References
PMID 16678169, PMID 21173190, PMID 22409430, PMID 18238778, PMID 24549054, PMID 7772607, PMID 14702039, PMID 17974005